Purine metabolism in an organism or community that the file does not name
Subsystem of 1496.5989.PATRIC.KEGGprot.bhi (csbl/cdifficile_diet_interactions), a genome-scale metabolic model of an organism or community that the file does not name. It holds 73 reactions and 83 genes.
The model file names no subsystems; reactions are grouped by the subsystem or pathway that their identifiers have in BiGG, VMH, KEGG or MetaCyc, so a group may be only a fragment of its pathway.
Identifiers like tco:Theco_1499 are KEGG genes, often of other species, which seem to stand in for this genome's matching genes.

1. 5'-Nucleotidase, EC 3.1.3.5
   AMP + H2O -> Adenosine + Phosphate  (cytosol)
   Genes: tco:Theco_1499 or caqu:CAQU_08040 or cdf:CD630_25370 or cck:Ccar_23420

2. N-Ribosyladenine Ribohydrolase, EC 3.2.2.1, 3.2.2.7
   H2O + Adenosine <-> Adenine + beta-D-Ribofuranose  (cytosol)
   Genes: cdf:CD630_16820

3. ADENPRIBOSYLTRAN-RXN, EC 2.4.2.7, 2.4.2.8
   PRPP + Adenine -> PPi + AMP + H+  (cytosol)
   Genes: cdf:CD630_32310 or cdf:CD630_27450 or syf:Synpcc7942_2454 or cdf:CD630_26910

4. Purine Nucleoside Phosphorylase, EC 2.4.2.1
   Phosphate + Adenosine <-> Adenine + Ribose 1-phosphate  (cytosol)
   Genes: ols:Olsu_1422 or cdc:CD196_1084 or cdf:CD630_16600

5. Deoxyadenosine:orthophosphate ribosyltransferase, EC 2.4.2.1
   Adenine + deoxyribose-1-phosphate -> Phosphate + Deoxyadenosine  (cytosol)
   Genes: ols:Olsu_1422 or cdc:CD196_1084

6. Deoxyadenosine Aminohydrolase, EC 3.5.4.4
   H2O + H+ + Deoxyadenosine <-> Deoxyinosine + NH3  (cytosol)
   Genes: cdf:CD630_17470

7. ATP:deoxyadenosine 5'-phosphotransferase, EC 2.7.1.76
   ATP + Deoxyadenosine <-> ADP + H+ + dAMP  (cytosol)

8. 2'-Deoxyadenosine 5'-monophosphate phosphohydrolase, EC 3.1.3.5
   dAMP + H2O -> Deoxyadenosine + Phosphate  (cytosol)
   Genes: tco:Theco_1499 or caqu:CAQU_08040 or cdf:CD630_25370 or cck:Ccar_23420

9. Atp:Damp Phosphotransferase, EC 2.7.4.11, 2.7.4.3
   ATP + H+ + dAMP <-> ADP + dADP  (cytosol)
   Genes: cdc:CD196_0100

10. dATP:pyruvate 2-O-phosphotransferase, EC 2.7.1.40
   Phosphoenolpyruvate + H+ + dADP <-> Pyruvate + dATP  (cytosol)
   Genes: cdf:CD630_33940

11. Adenine aminohydrolase, EC 3.5.4.2
   H2O + H+ + Adenine <-> NH3 + HYXN  (cytosol)
   Genes: cdc:CD196_1740

12. Inosinase, EC 3.2.2.1, 3.2.2.2
   H2O + Inosine <-> HYXN + beta-D-Ribofuranose  (cytosol)
   Genes: cdf:CD630_16820

13. Hypoxanthine:Nad+ Oxidoreductase, EC 1.17.1.4
   H2O + NAD + HYXN <-> NADH + H+ + XAN  (cytosol)
   Genes: mta:Moth_1999 or rob:CK5_30690 or azl:AZL_c04690 or sgp:SpiGrapes_1153 or ssm:Spirs_2729

14. Xmp:Pyrophosphate Phosphoribosyltransferase, EC 2.4.2.22, 2.4.2.8
   PRPP + XAN -> PPi + H+ + XMP  (cytosol)
   Genes: esg:EsVE80_15250 or cdf:CD630_23300 or cdf:CD630_32310 or cdf:CD630_26910

15. Xanthosine 5'-Phosphate Phosphohydrolase, EC 3.1.3.5
   XMP + H2O -> Xanthosine + Phosphate  (cytosol)
   Genes: tco:Theco_1499 or caqu:CAQU_08040 or cdf:CD630_25370 or cck:Ccar_23420

16. RXN0-363, EC 3.2.2.1, 3.2.2.8
   H2O + Xanthosine <-> D-Ribose + XAN  (cytosol)
   Genes: cdf:CD630_16820

17. Xanthine Dehydrogenase, EC 1.1.1.204, 1.17.1.4
   H2O + NAD + XAN <-> Urate + NADH + H+  (cytosol)
   Genes: mta:Moth_1999 or rob:CK5_30690 or azl:AZL_c04690 or sgp:SpiGrapes_1153 or ssm:Spirs_2729

18. Urate,Nadh:Oxygen Oxidoreductase (5-Hydroxyisourate Forming), EC 1.14.13.113
   NADH + O2 + H+ + Urate -> 5-Hydroxyisourate + H2O + NAD  (cytosol)
   Genes: kgy:EHF36_08190

19. Xanthosine:Orthophosphate Ribosyltransferase, EC 2.4.2.-, 2.4.2.1
   XAN + Ribose 1-phosphate -> Phosphate + Xanthosine  (cytosol)
   Genes: ols:Olsu_1422 or cdc:CD196_1084 or cdf:CD630_16600

20. IMP dehydrogenase, EC 1.1.1.205
   H2O + NAD + IMP <-> NADH + H+ + XMP  (cytosol)
   Genes: mfs:MFS40622_0148 or mka:MK1600 or cdf:CD630_23350 or nir:NSED_00660 or mru:mru_1208

21. Gmp Synthetase, EC 6.3.4.1, 6.3.5.2
   ATP + NH3 + XMP -> PPi + AMP + 3 H+ + GMP  (cytosol)
   Genes: cdf:CD630_01980

22. 5'-AMP nucleotidase, EC 3.1.3.5
   GMP + H2O <-> Guanosine + Phosphate  (cytosol)
   Genes: tco:Theco_1499 or caqu:CAQU_08040 or cdf:CD630_25370 or cck:Ccar_23420

23. Guanosine ribohydrolase, EC 3.2.2.1
   H2O + Guanosine <-> Guanine + beta-D-Ribofuranose  (cytosol)
   Genes: cdf:CD630_16820

24. Diphosphate 5-Phospho-Alpha-D-Ribosyltransferase, EC 2.4.2.22, 2.4.2.7, 2.4.2.8
   Guanine + PRPP -> PPi + H+ + GMP  (cytosol)
   Genes: esg:EsVE80_15250 or cdf:CD630_23300 or cdf:CD630_32310 or cdf:CD630_27450 or syf:Synpcc7942_2454 or cdf:CD630_26910

25. Guanylate Kinase, EC 2.7.4.8
   ATP + H+ + GMP <-> ADP + GDP  (cytosol)
   Genes: cdf:CD630_25880

26. Deoxyguanosine:orthophosphate ribosyltransferase, EC 2.4.2.1, 2.4.2.4
   Guanine + deoxyribose-1-phosphate -> Phosphate + Deoxyguanosine  (cytosol)
   Genes: ols:Olsu_1422 or cdc:CD196_1084

27. Purine Nucleoside Phosphorylase, EC 2.4.2.1, 2.4.2.15
   Guanine + Ribose 1-phosphate -> Phosphate + Guanosine  (cytosol)
   Genes: ols:Olsu_1422 or cdc:CD196_1084 or cdf:CD630_16600

28. Guanine Deaminase, EC 3.5.4.3
   H2O + H+ + Guanine -> NH3 + XAN  (cytosol)
   Genes: cdf:CD630_16630

29. GMP synthase, EC 6.3.5.2
   H2O + ATP + L-Glutamine + XMP -> PPi + AMP + L-Glutamate + 3 H+ + GMP  (cytosol)
   Genes: cdf:CD630_01980

30. Hypoxanthine Phosphoribosyltransferase, EC 2.4.2.8
   PRPP + HYXN -> PPi + H+ + IMP  (cytosol)
   Genes: cdf:CD630_32310 or cdf:CD630_26910

31. 5'-AMP nucleotidase, EC 3.1.3.5, 3.1.3.99
   IMP + H2O <-> Inosine + Phosphate  (cytosol)
   Genes: tco:Theco_1499 or caqu:CAQU_08040 or cdf:CD630_25370 or cck:Ccar_23420

32. Adenosine Deaminase, EC 3.5.4.4
   H2O + H+ + Adenosine <-> NH3 + Inosine  (cytosol)
   Genes: cdf:CD630_17470

33. ADENYLOSUCCINATE-SYNTHASE-RXN, EC 6.3.4.4
   GTP + L-Aspartate + IMP -> Phosphate + GDP + 2 H+ + Adenylosuccinate  (cytosol)
   Genes: cdf:CD630_36550

34. 6-N-(1,2-dicarboxyethyl)AMP AMP-lyase, EC 4.3.2.2
   Adenylosuccinate <-> AMP + Fumarate  (cytosol)
   Genes: cdf:CD630_13340

35. 6-N-(1,2-Dicarboxyethyl)Amp Amp-Lyase, EC 4.3.2.2
   SAICAR <-> Fumarate + AICAR  (cytosol)
   Genes: cdf:CD630_13340

36. 10-Formyltetrahydrofolate:5'-phosphoribosyl-5-amino-4-, EC 2.1.2.3
   10-Formyltetrahydrofolate + AICAR <-> FAICAR + Tetrahydrofolate  (cytosol)
   Genes: cdf:CD630_08410 or cdf:CD630_02230 or lld:P620_08300

37. Phosphoribosylglycinamide Formyltransferase, EC 2.1.2.2
   GAR + 10-Formyltetrahydrofolate <-> N-Formyl-GAR + H+ + Tetrahydrofolate  (cytosol)
   Genes: cdf:CD630_02220

38. Phosphoribosylformylglycinamidine Synthase, EC 6.3.5.3
   H2O + ATP + L-Glutamine + N-Formyl-GAR -> ADP + Phosphate + L-Glutamate + H+ + 5'-Phosphoribosylformylglycinamidine  (cytosol)
   Genes: cdf:CD630_02250 or hco:LOKO_01542

39. Phosphoribosylformylglycinamidine Cyclo-Ligase, EC 6.3.3.1
   5'-Phosphoribosylformylglycinamidine + ATP <-> AIR + ADP + Phosphate + H+  (cytosol)
   Genes: cdc:CD196_0231 or clt:CM240_2724 or erm:EYR00_11420

40. IMP 1,2-hydrolase (decyclizing), EC 2.1.2.3, 3.5.4.10
   FAICAR -> H2O + IMP  (cytosol)
   Genes: cdf:CD630_08410 or cdf:CD630_02230 or lld:P620_08300

41. Inosine:Phosphate Alpha-D-Ribosyltransferase, EC 2.4.2.1, 2.4.2.15
   HYXN + Ribose 1-phosphate -> Phosphate + Inosine  (cytosol)
   Genes: ols:Olsu_1422 or cdc:CD196_1084 or cdf:CD630_16600

42. Deoxyinosine:orthophosphate ribosyltransferase, EC 2.4.2.1, 2.4.2.4
   HYXN + deoxyribose-1-phosphate -> Phosphate + Deoxyinosine  (cytosol)
   Genes: ols:Olsu_1422 or cdc:CD196_1084

43. 3.6.4.9-RXN, EC 3.6.1.15, 3.6.1.3, 3.6.1.5
   H2O + ATP -> ADP + Phosphate + H+  (cytosol)
   Genes: play:DNR44_009970 or dvl:Dvul_0060 or saf:SULAZ_1426 or cdf:CD630_21150 or ssg:Selsp_1416 or cia:BEN51_12455 or lacs:H4075_07010 or aaxa:NCTC10138_00241

44. Adp-Ribose Pyrophosphatase, EC 3.6.1.-, 3.6.1.13, 3.6.1.21
   ADPribose + H2O -> AMP + 2 H+ + ribose-5-phosphate  (cytosol)
   Genes: cdf:CD630_12200 or cac:CA_C1854 or cdf:CD630_17650 or erwi:GN242_01520 or mla:Mlab_0185

45. APS:ATP adenylyltransferase, EC 2.7.7.53
   APS + ATP -> Sulfate + H+ + AppppA  (cytosol)
   Genes: mets:DK389_12320

46. P1,P4-Bis(5'-Adenosyl)-Tetraphosphate Adenylohydrolase, EC 3.6.1.17, 3.6.1.61
   AppppA + H2O <-> ATP + AMP + H+  (cytosol)
   Genes: dpd:Deipe_3189 or tth:TT_C1859

47. ADP:ATP adenylyltransferase, EC 2.7.7.53
   ATP + ADP -> Phosphate + H+ + AppppA  (cytosol)
   Genes: mets:DK389_12320

48. Sulfate Adenylyltransferase, EC 2.7.7.4
   PPi + APS -> ATP + Sulfate  (cytosol)
   Genes: azz:DEW08_13305 or age:AA314_06455 or ebi:EbC_35320 or dvn:HQ394_03370 or siw:GH266_22410 or cace:CACET_c13400

49. Adenylylsulfate Kinase, EC 2.7.1.25
   ATP + APS <-> 3-phosphoadenylylsulfate + ADP + H+  (cytosol)
   Genes: azz:DEW08_13305 or age:AA314_06455 or dvn:HQ394_03370 or siw:GH266_22410 or cace:CACET_c13400

50. 2',3'-Cyclic GMP 3'-nucleotidohydrolase, EC 3.1.4.16
   2',3'-Cyclic GMP + H2O <-> Gp + H+  (cytosol)
   Genes: psor:RSJ16_04590 or cck:Ccar_23420 or psor:RSJ16_04585

51. 3'-nucleotidase (GMP), EC 3.1.3.6
   H2O + Gp -> Phosphate + Guanosine  (cytosol)
   Genes: psor:RSJ16_04590 or cck:Ccar_23420 or psor:RSJ16_04585

52. 2',3'-Cyclic AMP 3'-nucleotidohydrolase, EC 3.1.4.16
   2',3'-Cyclic AMP + H2O <-> 3'-AMP + H+  (cytosol)
   Genes: psor:RSJ16_04590 or cck:Ccar_23420 or psor:RSJ16_04585

53. 3'-Adenosine monophosphate phosphohydrolase, EC 3.1.3.6
   H2O + 3'-AMP -> Phosphate + Adenosine  (cytosol)
   Genes: psor:RSJ16_04590 or cck:Ccar_23420 or psor:RSJ16_04585

54. 5-carboxyamino-1-(5-phospho-D-ribosyl)imidazole carboxymutase, EC 5.4.99.18
   5'-Phosphoribosyl-4-carboxy-5-aminoimidazole -> 5-phosphoribosyl-5-carboxyaminoimidazole + H+  (cytosol)
   Genes: apr:Apre_1105 or cdf:CD630_02180

55. Phosphoribosylaminoimidazole-Succinocarboxamide Synthetase, EC 6.3.2.6
   ATP + L-Aspartate + 5'-Phosphoribosyl-4-carboxy-5-aminoimidazole -> ADP + Phosphate + 2 H+ + SAICAR  (cytosol)
   Genes: cdf:CD630_04890 or cdf:CD630_02190

56. Gtp Diphosphokinase, EC 2.7.6.5
   ATP + GTP <-> Guanosine 5'-triphosphate,3'-diphosphate + AMP + 2 H+  (cytosol)
   Genes: cdf:CD630_03450 or cdf:CD630_27440 or aqt:FN924_06445

57. Guanosine-5'-Triphosphate,3'-Diphosphate Pyrophosphatase, EC 3.6.1.11, 3.6.1.40
   H2O + Guanosine 5'-triphosphate,3'-diphosphate -> Guanosine 3',5'-bis(diphosphate) + Phosphate + H+  (cytosol)
   Genes: cdf:CD630_34910 or tid:Thein_0147

58. Guanosine-3',5'-bis(diphosphate) 3'-pyrophosphohydrolase, EC 3.1.7.2
   H2O + Guanosine 3',5'-bis(diphosphate) -> PPi + GDP  (cytosol)
   Genes: cdf:CD630_27440

59. Glutamine Ribosylpyrophosphate 5-Phosphate Amidotransferase, EC 2.4.2.14
   H2O + L-Glutamine + PRPP -> 5-Phosphoribosylamine + PPi + L-Glutamate + H+  (cytosol)
   Genes: cdf:CD630_02200

60. Phosphoribosylglycinamide Synthetase, EC 6.3.4.13
   ATP + Glycine + 5-Phosphoribosylamine -> ADP + Phosphate + H+ + GAR  (cytosol)
   Genes: cdf:CD630_02240

61. Bis(5'-Adenosyl)-Triphosphatase, EC 3.6.1.29
   ApppA + H2O -> ADP + AMP + H+  (cytosol)
   Genes: kdi:Krodi_0287

62. P1,P4-Bis(5'-nucleosyl)-tetraphosphate nucleotidohydrolase, EC 3.6.1.17
   XppppX + H2O -> XTP + H+ + XMP  (cytosol)
   Genes: tth:TT_C1859

63. XTP pyrophosphohydrolase, EC 3.6.1.-, 3.6.1.19, 3.6.1.66
   XTP + H2O -> PPi + 2 H+ + XMP  (cytosol)
   Genes: ntr:B0W44_04475 or fat:DVK85_12320 or cst:CLOST_0588

64. Bis(5'-Nucleosyl)-Tetraphosphatase (Asymmetrical), EC 3.6.1.17
   GppppG + H2O -> GTP + H+ + GMP  (cytosol)
   Genes: tth:TT_C1859

65. 1-(5'-Phosphoribosyl)-5-Amino-4-Imidazolecarboxamide:Pyrophosphate Phosphoribosyltransferase, EC 2.4.2.7
   5-Amino-4-imidazolecarboxyamide + PRPP -> AICAR + PPi + H+  (cytosol)
   Genes: cdf:CD630_27450 or syf:Synpcc7942_2454

66. 2'-Deoxyinosine-5'-triphosphate pyrophosphohydrolase, EC 3.6.1.-, 3.6.1.19
   dITP + H2O -> dIMP + PPi + 2 H+  (cytosol)
   Genes: ntr:B0W44_04475 or fat:DVK85_12320 or cst:CLOST_0588

67. GTP diphosphohydrolase (diphosphate-forming), EC 3.6.1.19, 3.6.1.8
   H2O + GTP -> PPi + 2 H+ + GMP  (cytosol)
   Genes: ntr:B0W44_04475 or fat:DVK85_12320 or cst:CLOST_0588

68. 2'-Deoxyguanosine 5'-triphosphate diphosphohydrolase, EC 3.6.1.-, 3.6.1.19
   H2O + dGTP -> PPi + 2 H+ + dGMP  (cytosol)
   Genes: ntr:B0W44_04475 or fat:DVK85_12320 or cst:CLOST_0588

69. 2'-Deoxyguanosine 5'-monophosphate phosphohydrolase, EC 3.1.3.5
   dGMP + H2O -> Deoxyguanosine + Phosphate  (cytosol)
   Genes: tco:Theco_1499 or caqu:CAQU_08040 or cdf:CD630_25370 or cck:Ccar_23420

70. Dgmp Phosphotransferase, EC 2.7.4.12, 2.7.4.8
   ATP + H+ + dGMP <-> ADP + dGDP  (cytosol)
   Genes: cdf:CD630_25880

71. Inosine 5'-triphosphate pyrophosphohydrolase, EC 3.6.1.-, 3.6.1.19, 3.6.1.8
   H2O + ITP -> PPi + 2 H+ + IMP  (cytosol)
   Genes: ntr:B0W44_04475 or fat:DVK85_12320 or cst:CLOST_0588

72. Allantoate deiminase, EC 3.5.3.9
   Allantoate + H2O + 2 H+ <-> Ureidoglycine + CO2 + NH3  (cytosol)
   Genes: cdc:CD196_1897

73. Adenylokinase, EC 2.7.4.3
   ATP + AMP + H+ <-> 2 ADP  (cytosol)
   Genes: cdc:CD196_0100

Genes: tco:Theco_1499, caqu:CAQU_08040, cdf:CD630_25370, cck:Ccar_23420, esg:EsVE80_15250, cdf:CD630_23300, cdf:CD630_32310, cdf:CD630_26910, cdf:CD630_27450, syf:Synpcc7942_2454, play:DNR44_009970, dvl:Dvul_0060, saf:SULAZ_1426, cdf:CD630_21150, ssg:Selsp_1416, cia:BEN51_12455, lacs:H4075_07010, aaxa:NCTC10138_00241, cdf:CD630_08410, cdf:CD630_02230, lld:P620_08300, cdf:CD630_16820, mta:Moth_1999, rob:CK5_30690, azl:AZL_c04690, sgp:SpiGrapes_1153, ssm:Spirs_2729, dpd:Deipe_3189, tth:TT_C1859, mfs:MFS40622_0148, mka:MK1600, cdf:CD630_23350, nir:NSED_00660, mru:mru_1208, cdf:CD630_12200, cac:CA_C1854, cdf:CD630_17650, erwi:GN242_01520, mla:Mlab_0185, mets:DK389_12320, azz:DEW08_13305, age:AA314_06455, ebi:EbC_35320, dvn:HQ394_03370, siw:GH266_22410, cace:CACET_c13400, psor:RSJ16_04590, psor:RSJ16_04585, cdf:CD630_13340, kgy:EHF36_08190, cdf:CD630_17470, apr:Apre_1105, cdf:CD630_02180, ols:Olsu_1422, cdc:CD196_1084, cdf:CD630_16600, cdf:CD630_04890, cdf:CD630_02190, cdc:CD196_0231, clt:CM240_2724, erm:EYR00_11420, cdf:CD630_01980, cdf:CD630_03450, cdf:CD630_27440, aqt:FN924_06445, cdf:CD630_02200, kdi:Krodi_0287, cdc:CD196_1740, cdf:CD630_34910, tid:Thein_0147, cdf:CD630_16630, cdf:CD630_02220, ntr:B0W44_04475, fat:DVK85_12320, cst:CLOST_0588, cdf:CD630_25880, cdf:CD630_02250, hco:LOKO_01542, cdf:CD630_02240, cdf:CD630_36550, cdc:CD196_1897, cdf:CD630_33940, cdc:CD196_0100